One subsystem of AGORA2 Enterococcus faecalis 7330948 5, a genome-scale metabolic model of Enterococcus faecalis 7330948 5, version 2.01: 12 reactions and 18 genes.

- S-Adenosyl-L-homocysteine + Water ⇌ Adenine + S-Ribosyl-L-homocysteine in the cytosol. S-adenosylhomocysteine nucleosidase reversible (EC 3.2.2.9), encoded by QA3_RS09840 and QA3_RS09840. MetaNetX MNXR579.
- S-Ribosyl-L-homocysteine → 4,5-dihydroxy-2,3-pentanedione + L-homocysteine in the cytosol. S-ribosylhomocysteine cleavage enzyme (EC 4.4.1.21), encoded by QA3_RS04030. MetaNetX MNXR4623.
- L-homocysteine + L-serine → L-cystathionine + Water in the cytosol. Cystathionine Beta-Synthase (EC 4.2.1.22), encoded by 1151204.3.1419_8.peg or 1151204.3.452_5.peg. Rhea 10115; KEGG R01290; MetaNetX MNXR97019.
- L-cystathionine + Water → 2-Oxobutanoate + L-cysteine + Ammonium in the cytosol. Cystathionine G-Lyase (EC 4.4.1.1), encoded by QA3_RS10725. Rhea 14008; KEGG R01001; MetaNetX MNXR97012.
- L-cysteine + Water → Hydrogen sulfide + Ammonium + Pyruvate in the cytosol. Cysteine Desulfhydrase (EC 4.4.1.1), encoded by QA3_RS10725 or (QA3_RS17240 or QA3_RS15890). MetaNetX MNXR82085.
- O-Acetyl-L-serine + Hydrogen sulfide → Acetate + L-cysteine + proton in the cytosol. cysteine synthase (EC 2.5.1.47), encoded by 1151204.3.1419_8.peg or 1151204.3.452_5.peg. MetaNetX MNXR30965.
- O-Acetyl-L-serine + Reduced thioredoxin + thiosulfate(2-) ⇌ Acetate + L-cysteine + proton + Sulfite + Oxidized thioredoxin in the cytosol. cysteine synthase (Thiosulfate) (EC 2.5.1.47), encoded by QA3_RS05680. MetaNetX MNXR82091.
- L-Methionine Sulfoxide + Reduced thioredoxin ⇌ Water + L-methionine + Oxidized thioredoxin in the cytosol. L-methionine-S-oxide reductase, reversible (EC 1.8.4.13, 1.8.4.14), encoded by QA3_RS06280. MetaNetX MNXR83306.
- ATP + Water + L-methionine → S-Adenosyl-L-methionine + hydrogenphosphate + Diphosphate in the cytosol. Methionine Adenosyltransferase (EC 2.5.1.6), encoded by QA3_RS12890. Rhea 21083; KEGG R00177; MetaNetX MNXR101407.
- L-cystathionine + Water → L-homocysteine + Ammonium + Pyruvate in the cytosol. cystathionine b-lyase (EC 4.4.1.8), encoded by 1151204.3.2445_18.peg or 1151204.3.2695_18.peg. MetaNetX MNXR93712.
- Acetyl-CoA + L-serine → O-Acetyl-L-serine + Coenzyme A in the cytosol. Serine acetyltransferase (EC 2.3.1.30), encoded by 1151204.3.2538_1.peg or 1151204.3.81_3.peg. MetaNetX MNXR4808.
- L-serine → Ammonium + Pyruvate in the cytosol. L-Serine Ammonia-Lyase Ec:4.3.1.17, encoded by (QA3_RS16600 or QA3_RS09960) and (QA3_RS09955 or QA3_RS16595). MetaNetX MNXR84190.

Genes: QA3_RS09840, QA3_RS10725, QA3_RS17240, QA3_RS15890, 1151204.3.1419_8.peg, 1151204.3.452_5.peg, QA3_RS05680, 1151204.3.2445_18.peg, 1151204.3.2695_18.peg, QA3_RS12890, QA3_RS06280, QA3_RS04030, 1151204.3.2538_1.peg, 1151204.3.81_3.peg, QA3_RS16600, QA3_RS09960, QA3_RS09955, QA3_RS16595

Subsystem: Methionine and cysteine metabolism